One subsystem of Automatically generated model for Zebrafish-Muscle-het - Zebrafish-Muscle-het (SimonLammmm/ad-pd-retinoid), a genome-scale metabolic model of an organism or community that the file does not name: 4 reactions.
The model file names no subsystems; reactions are grouped by the subsystem or pathway that their identifiers have in BiGG, VMH, KEGG or MetaCyc, so a group may be only a fragment of its pathway.

1. NAD+ phosphohydrolase [peroxisome], EC 3.6.1.22
   H2O + NAD+ -> AMP + NMN  (peroxisomal matrix)
   KEGG R00103

2. NADPH:NAD+ oxidoreductase [mitochondrial inner membrane], EC 1.6.1.2
   NAD+ [mitochondrial matrix] + NADPH [mitochondrial matrix] + H+ [cytoplasm] -> NADH [mitochondrial matrix] + NADP+ [mitochondrial matrix] + H+ [mitochondrial matrix]
   KEGG R00112

3. ATP:nicotinamide-nucleotide adenylyltransferase [cytosol], EC 2.7.7.1
   ATP + H+ + NMN <-> NAD+ + Diphosphate  (cytoplasm)
   KEGG R00137

4. Nicotinate D-ribonucleotide:diphosphate phosphoribosyltransferase [cytosol], EC 2.4.2.11
   Diphosphate + Nicotinate D-ribonucleotide <-> 5-Phospho-alpha-D-ribose 1-diphosphate + Nicotinate  (cytoplasm)
   KEGG R01724

Subsystem: Nicotinate and nicotinamide metabolism